Cardiolipin Biosynthesis CL(14:0/14:0/18:2(9Z,11Z)/i-19:0) (SMP0198954)

Organism: Homo sapiens
Category: Metabolite Pathway / Metabolic

Reactions among these elements
1. Dihydroxyacetone phosphate + NADH => Glycerol 3-phosphate + NAD; catalyst: Glycerol-3-phosphate dehydrogenase [NAD(+)], cytoplasmic (GPD1)
2. CDP-DG(14:0/14:0) + Glycerol 3-phosphate => PGP(14:0/14:0) + Cytidine monophosphate; catalyst: CDP-diacylglycerol--glycerol-3-phosphate 3-phosphatidyltransferase, mitochondrial
3. Tetradecanoyl-CoA  + Glycerol 3-phosphate => Coenzyme A + LysoPA(14:0/0:0); catalyst: Glycerol-3-phosphate acyltransferase (GPAM), glycerol-3-phosphate acyltransferase
4. LysoPA(14:0/0:0) + Tetradecanoyl-CoA  => Coenzyme A + PA(14:0/14:0); catalyst: 1-Acyl-sn-glycerol-3-phosphate acyltransferase epsilon

Proteins
Glycerol-3-phosphate dehydrogenase [NAD(+)], cytoplasmic (GPD1, P21695); 1-Acyl-sn-glycerol-3-phosphate acyltransferase epsilon (AGPAT5, Q9NUQ2); Phosphatidate cytidylyltransferase 2 (CDS2, O95674); CDP-diacylglycerol--glycerol-3-phosphate 3-phosphatidyltransferase, mitochondrial (PGS1, Q32NB8); Phosphatidylglycerophosphatase and protein-tyrosine phosphatase 1 (PTPMT1, Q8WUK0); Cardiolipin synthase (CRLS1, Q9UJA2); Glycerol-3-phosphate acyltransferase

Genes in the diagram
GPAM

Metabolites
CDP-DG(14:0/14:0); CDP-DG(18:2(9Z,11Z)/i-19:0); Coenzyme A; Cytidine monophosphate; Cytidine triphosphate; Dihydroxyacetone phosphate; Glycerol 3-phosphate; Hydrogen Ion; LysoPA(14:0/0:0); NAD; NADH; PA(14:0/14:0); PG(16:0/16:0); PGP(14:0/14:0); Phosphate; Pyrophosphate; Tetradecanoyl-CoA ; Water

Description
Cardiolipin (CL) is an important component of the inner mitochondrial membrane where it constitutes about 20% of the total lipid composition. It is essential for the optimal function of numerous enzymes that are involved in mitochondrial energy metabolism (Wikipedia). Cardiolipin biosynthesis occurs mainly in the mitochondria, but there also exists an alternative synthesis route for CDP-diacylglycerol that takes place in the endoplasmic reticulum. This second route may supplement this pathway. All membrane-localized enzymes are coloured dark green in the image. First, dihydroxyacetone phosphate (or glycerone phosphate) from glycolysis is used by the cytosolic enzyme glycerol-3-phosphate dehydrogenase [NAD(+)] to synthesize sn-glycerol 3-phosphate. Second, the mitochondrial outer membrane enzyme glycerol-3-phosphate acyltransferase esterifies an acyl-group to the sn-1 position of sn-glycerol 3-phosphate to form 1-acyl-sn-glycerol 3-phosphate (lysophosphatidic acid or LPA). Third, the enzyme 1-acyl-sn-glycerol-3-phosphate acyltransferase converts LPA into phosphatidic acid (PA or 1,2-diacyl-sn-glycerol 3-phosphate) by esterifying an acyl-group to the sn-2 position of the glycerol backbone. PA is then transferred to the inner mitochondrial membrane to continue cardiolipin synthesis. Fourth, magnesium-dependent phosphatidate cytidylyltransferase catalyzes the conversion of PA into CDP-diacylglycerol. Fifth, CDP-diacylglycerol--glycerol-3-phosphate 3-phosphatidyltransferase synthesizes phosphatidylglycerophosphate (PGP). Sixth, phosphatidylglycerophosphatase and protein-tyrosine phosphatase dephosphorylates PGP to form phosphatidylglycerol (PG). Last, cardiolipin synthase catalyzes the synthesis of cardiolipin by transferring a phosphatidyl group from a second CDP-diacylglycerol to PG. It requires a divalent metal cation cofactor.

References
PMID 16678169, PMID 21173190, PMID 22409430, PMID 16460752, PMID 24549054, PMID 7772607, PMID 14702039, PMID 17974005